Lysine degradation, Tryptophan metabolism in an organism or community that the file does not name
Subsystem of Automatically generated from KEGG database (eljungqvist/eciGEL), a genome-scale metabolic model of an organism or community that the file does not name. It holds 3 reactions and 3 genes.

- NAD+ + CoA + 2-Oxoadipate + 3.06734 prot_AKU27574.1 -> NADH + CO2 + Glutaryl-CoA in the cytosol. 2-oxoadipate dehydrogenase complex (EC 1.2.4.2, 1.8.1.4, 2.3.1.61), encoded by IB49_15580. Included by getKEGGModelForOrganism (using HMMs)
- NAD+ + CoA + 2-Oxoadipate + 2.93139 prot_AKU27540.1 -> NADH + CO2 + Glutaryl-CoA in the cytosol. 2-oxoadipate dehydrogenase complex (EC 1.2.4.2, 1.8.1.4, 2.3.1.61), encoded by IB49_15395. Included by getKEGGModelForOrganism (using HMMs)
- NAD+ + CoA + 2-Oxoadipate + 0.0341664 prot_AKU25700.1 -> NADH + CO2 + Glutaryl-CoA in the cytosol. 2-oxoadipate dehydrogenase complex (EC 1.2.4.2, 1.8.1.4, 2.3.1.61), encoded by IB49_03685. Included by getKEGGModelForOrganism (using HMMs)

Genes: IB49_15580, IB49_15395, IB49_03685